One subsystem of iCTH669 (Wheaties91/ctherm_tsacch_coculture), a genome-scale metabolic model of an organism or community that the file does not name: 10 reactions and 12 genes.
The model file names no subsystems; reactions are grouped by the subsystem or pathway that their identifiers have in BiGG, VMH, KEGG or MetaCyc, so a group may be only a fragment of its pathway.

reaction | equation | compartment | EC | gene rule | PMID
Chorismate synthase | 5 O 1 Carboxyvinyl 3 phosphoshikimate c -> Chorismate_c + Phosphate_c | cytosol | 4.2.3.5 | GenBank_chorismate_synthase_Clo1313_1491 | -
L-serine hydrolyase | Indoleglycerol phosphate c + L Serine c -> Glyceraldehyde3 phosphate c + H2O_c + L Tryptophan c | cytosol | 4.2.1.20 | GenBank_tryptophan_synthase,_beta_subunit_Clo1313_0836 or GenBank_tryptophan_synthase,_alpha_subunit_Clo1313_0837 or GenBank_pyridoxal__phosphate_dependent_TrpB__like_enzyme_Clo1313_1046 | -
3-deoxy-7-phosphoheptulonate synthase | D Erythrose4 phosphate c + H2O_c + Phosphoenolpyruvate_c -> DAHP_c + Phosphate_c | cytosol | 2.5.1.54 | GenBank_phospho__2__dehydro__3__deoxyheptonate_aldolase_Clo1313_1340 or GenBank_phospho__2__dehydro__3__deoxyheptonate_aldolase_Clo1313_2468 | -
3-deydroquinate dehydratase | 5 Dehydroquinate c <-> 3 Dehydroshikimate c + H2O_c | cytosol | 4.2.1.10 | GenBank_3__dehydroquinate_dehydratase,_type_II_Clo1313_1371 | -
Shikimate dehydrogenase | 3 Dehydroshikimate c + H plus c + NADPH_c -> NADP_c + Shikimate_c | cytosol | 1.1.1.25, 1.1.1.282 | GenBank_shikimate_5__dehydrogenase_Clo1313_1366 | -
Shikimate kinase | ATP_c + Shikimate_c -> ADP_c + H plus c + 3 phosphoshikimate c | cytosol | 2.7.1.71 | GenBank_shikimate_kinase_Clo1313_0068 or GenBank_Shikimate_kinase_Clo1313_1492 | -
L-Arogenate hydro-lyase | Pretyrosine_c + H plus c -> CO2_c + H2O_c + L Phenylalanine c | cytosol | 4.2.1.51, 4.2.1.91 | GenBank_Prephenate_dehydratase_Clo1313_2933 | -
L-quinate:NADP+ 3-oxidoreductase | 5 Dehydroquinate c + H plus c + NADPH_c -> NADP_c + Quinate_c | cytosol | 1.1.1.282 | GenBank_shikimate_5__dehydrogenase_Clo1313_1366 | -
shikimate:NAD+ 3-oxidoreductase | 3 Dehydroshikimate c + H plus c + NADH_c -> NAD_c + Shikimate_c | cytosol | 1.1.1.282 | GenBank_shikimate_5__dehydrogenase_Clo1313_1366 | -
Phosphoribosylanthranilate isomerase | N 5 phosphoribosyl anthranilate c <-> 1 2 carboxyphenylamino 1 deoxyribulose 5 phosphate c | cytosol | 5.3.1.24 | GenBank_Phosphoribosylanthranilate_isomerase_Clo1313_1348 | -

Subsystem: Phenylalanine, tyrosine and tryptophan biosynthesis